ubiquinol-8 biosynthesis (eukaryotic) in an organism or community that the file does not name
Subsystem of output_orthofinder_from_sf301 (PaulineGHG/aucomana), a genome-scale metabolic model of an organism or community that the file does not name. It holds 3 reactions and 3 genes.

1. 2-octaprenyl-6-methoxyphenol 4-monooxygenase
   2-methoxy-6-(all-trans-octaprenyl)phenol + dioxygen + NADPH + H+ => 2-methoxy-6-all trans-octaprenyl-1,4-benzoquinol + H2O + NADP+  (cytosol)
   Genes: c3489

2. 4-hydroxybenzoate-octaprenyltransferase
   all-trans-octaprenyl diphosphate + 4-Hydroxybenzoate => 4-hydroxy-3-octaprenylbenzoate + diphosphate  (cytosol)
   Genes: c5010

3. 3-demethylubiquinone-9 3-methyltransferase and 2-octaprenyl-6-hydroxy phenol methylase
   S-adenosyl-L-methionine + 3-demethylubiquinol-8 => H+ + ubiquinol-8 + S-adenosyl-L-homocysteine  (cytosol)
   Genes: c2774

Genes: c3489, c5010, c2774